One subsystem of Tepidimicrobiaceae_MAG_01_testmultiplegenomes (TheMEMOLab/SalmonMicrobialGenomeAtlas_SMGA), a genome-scale metabolic model of an organism or community that the file does not name: 4 reactions and 3 genes.

1. (5-Glutamyl)-peptide:amino-acid 5-glutamyltransferase
   L-3-Cyanoalanine + L-glutamate + proton <=> gamma-Glutamyl-beta-cyanoalanine + Water  (cytosol)
   Genes: Tepidimicrobiaceae_MAG_01__testmultiplegenomes.RAST.CDS.1793

2. (5-Glutamyl)-peptide:amino-acid 5-glutamyltransferase
   L-3-Cyanoalanine + L-glutamate + 2 proton => gamma-Glutamyl-3-aminopropiononitrile + Carbon dioxide + Water  (cytosol)
   Genes: Tepidimicrobiaceae_MAG_01__testmultiplegenomes.RAST.CDS.1793

3. Alanyl Aminopeptidase (Cys-Gly), EC 3.4.11.1, 3.4.11.2, 3.4.11.23
   L-cysteinylglycine + Water => L-cysteine + Glycine  (cytosol)
   Genes: Tepidimicrobiaceae_MAG_01__testmultiplegenomes.RAST.CDS.455 or Tepidimicrobiaceae_MAG_01__testmultiplegenomes.RAST.CDS.596 or Tepidimicrobiaceae_MAG_01__testmultiplegenomes.RAST.CDS.596

4. Gamma-glutamyltransferase
   L-cysteinylglycine + L-glutamate => Reduced glutathione + Water  (cytosol)
   Genes: Tepidimicrobiaceae_MAG_01__testmultiplegenomes.RAST.CDS.1793

Genes: Tepidimicrobiaceae_MAG_01__testmultiplegenomes.RAST.CDS.1793, Tepidimicrobiaceae_MAG_01__testmultiplegenomes.RAST.CDS.455, Tepidimicrobiaceae_MAG_01__testmultiplegenomes.RAST.CDS.596

Subsystem: Glutathione metabolism